Path2Models BMID000000142659: Riboflavin metabolism
Organism: Escherichia coli O83:H1 (strain NRG 857C / AIEC)
13 reactions and 18 genes.
The model assigns no subsystems; reactions are grouped by the KEGG pathway of their KEGG reaction, so a group may be only a fragment of its pathway. Arrows are two-way because the pipeline did not curate directions.

- H(+) + ATP + flavin mononucleotide <=> diphosphate(3-) + FAD in the intracellular. ATP:FMN adenylyltransferase (EC 2.7.7.2), encoded by NRG857_00120 or MetaCyc_GI9V_23_MONOMER.
- 3 H2O + GTP <=> 2 H(+) + diphosphate(3-) + formate + 2,5-diamino-4-hydroxy-6-(5-phosphonatoribosylamino)pyrimidine(3-) in the intracellular. GTP 7,8-8,9-dihydrolase (diphosphate-forming) (EC 3.5.4.25), encoded by NRG857_06565 or MetaCyc_GI9V_1338_MONOMER.
- H(+) + H2O + 2,5-diamino-4-hydroxy-6-(5-phosphonatoribosylamino)pyrimidine(3-) <=> NH4(+) + 5-amino-6-(5-phospho-D-ribosylamino)uracil in the intracellular. 2,5-Diamino-6-hydroxy-4-(5-phosphoribosylamino)-pyrimidine 2-aminohydrolase (EC 3.5.4.26), encoded by NRG857_01945 or MetaCyc_GI9V_395_MONOMER.
- H(+) + 5-amino-6-(5-phospho-D-ribosylamino)uracil + NADPH <=> 5-amino-6-(5-phospho-D-ribitylamino)uracil + NADP(+) in the intracellular. 5-amino-6-(5-phosphoribitylamino)uracil:NADP+ 1'-oxidoreductase (EC 1.1.1.193), encoded by NRG857_01945 or MetaCyc_GI9V_395_MONOMER.
- 5-amino-6-(D-ribitylamino)uracil + phosphate <=> 5-amino-6-(5-phospho-D-ribitylamino)uracil + H2O in the intracellular. R07280 (EC 3.1.3.-), no gene assigned.
- 2 H(+) + flavin mononucleotide + NADPH <=> FMNH2 + NADP(+) in the intracellular. FMNH2:NADP+ oxidoreductase (EC 1.5.1.-, 1.5.1.29, 1.5.1.38, 1.5.1.39), encoded by NRG857_04285 or NRG857_19190 or MetaCyc_GI9V_3895_MONOMER or MetaCyc_GI9V_877_MONOMER.
- 2 H(+) + NADH(2-) + flavin mononucleotide <=> FMNH2 + NAD(+) in the intracellular. FMNH2:NAD+ oxidoreductase (EC 1.5.1.-, 1.5.1.29, 1.5.1.39, 1.5.1.41, 1.5.1.42), encoded by NRG857_19190 or NRG857_04285.
- H(+) + 1-deoxy-L-glycero-tetrulose 4-phosphate + formate <=> D-ribulose 5-phosphate(2-) in the intracellular. D-ribulose 5-phosphate formate-lyase (L-3,4-dihydroxybutan-2-one 4-phosphate-forming) (EC 4.1.99.12), encoded by NRG857_15175 or MetaCyc_GI9V_3073_MONOMER.
- H2O + flavin mononucleotide <=> riboflavin + phosphate in the intracellular. riboflavin-5-phosphate phosphohydrolase (acid optimum) (EC 3.1.3.-, 3.1.3.2), encoded by NRG857_04465 or NRG857_20300.
- H(+) + flavin mononucleotide + ADP <=> riboflavin + ATP in the intracellular. ATP:riboflavin 5'-phosphotransferase (EC 2.7.1.26), encoded by NRG857_00120 or MetaCyc_GI9V_23_MONOMER.
- H(+) + riboflavin + 5-amino-6-(D-ribitylamino)uracil <=> H(+) + 2 6,7-dimethyl-8-(1-D-ribityl)lumazine in the intracellular. 6,7-Dimethyl-8-(1-D-ribityl)lumazine:6,7-dimethyl-8-(1-D-ribityl)lumazine 2,3-butanediyltransferase (EC 2.5.1.9), encoded by NRG857_08335 or MetaCyc_GI9V_1688_MONOMER.
- H(+) + 6,7-dimethyl-8-(1-D-ribityl)lumazine + 2 H2O + phosphate <=> H(+) + 1-deoxy-L-glycero-tetrulose 4-phosphate + 5-amino-6-(D-ribitylamino)uracil in the intracellular. 5-amino-6-(D-ribitylamino)uracil butanedionetransferase (EC 2.5.1.78, 2.5.1.9), encoded by NRG857_01950 or MetaCyc_GI9V_396_MONOMER.
- H(+) + CDP + flavin mononucleotide <=> riboflavin + CTP(3-) in the intracellular. CTP:riboflavin 5'-phosphotransferase (EC 2.7.1.161), encoded by NRG857_00120.

Genes: NRG857_15175, MetaCyc_GI9V_3073_MONOMER, NRG857_00120, MetaCyc_GI9V_23_MONOMER, NRG857_04465, NRG857_20300, NRG857_06565, MetaCyc_GI9V_1338_MONOMER, NRG857_01945, MetaCyc_GI9V_395_MONOMER, NRG857_01950, MetaCyc_GI9V_396_MONOMER, NRG857_08335, MetaCyc_GI9V_1688_MONOMER, NRG857_04285, NRG857_19190, MetaCyc_GI9V_3895_MONOMER, MetaCyc_GI9V_877_MONOMER